MEint10152Balanced (celawson87/reverseEcology): Aminotransferases:Aromatic Pathway and More, A work in progress|Histidine Biosynthesis|Homogentisate pathway of aromatic compound degradation
Organism: an organism or community that the file does not name
3 reactions and 1 gene.

- L-Tyrosine + 2-Oxoglutarate <-> L-Glutamate + p-hydroxyphenylpyruvate in the cytoplasm. L-Tyrosine:2-oxoglutarate aminotransferase (EC 2.6.1.1, 2.6.1.1, 2.6.1.9, 2.6.1.5, 2.6.1.57, 2.6.1.9), encoded by kb|g.236126.CDS.726 and unknown gene.
- L-histidinol-phosphate + 2-Oxoglutarate <-> L-Glutamate + imidazole acetol-phosphate in the cytoplasm. 5-Amino-2-oxopentanoate:2-oxoglutarate aminotransferase (EC 2.6.1.9), encoded by kb|g.236126.CDS.726 and unknown gene.
- 2-Oxoglutarate + L-Phenylalanine <-> L-Glutamate + Phenylpyruvate in the cytoplasm. L-Phenylalanine:2-oxoglutarate aminotransferase (EC 2.6.1.1, 2.6.1.1, 2.6.1.9, 2.6.1.5, 2.6.1.57, 2.6.1.58, 2.6.1.9), encoded by kb|g.236126.CDS.726 and unknown gene.